One subsystem of pfal_T (Chenmengpin/computational-biology), a genome-scale metabolic model of Plasmodium falciparum 3D7: 45 reactions and 12 genes.

1. Glycerophosphodiester phosphodiesterase (Glycerophosphocholine), EC 3.1.4.2, 3.1.4.46
   sn-Glycero-3-phosphocholine + H2O -> Choline + Glycerol3-phosphate + H+  (cytosol)
   Genes: GDPD

2. Choline kinase, EC 2.7.1.32
   ATP + Choline -> ADP + Cholinephosphate + H+  (cytosol)
   Genes: CK

3. choline phosphate cytididyltransferase, EC 2.7.7.15
   Cholinephosphate + CTP + H+ -> CDPcholine + Diphosphate  (cytosol)
   Genes: CCT

4. choline phosphotransferase (C16:0, C16:0)
   CDPcholine + diacylglycerol(plasmodium,C16:0,C16:0) -> CMP + H+ + phosphatidylcholine(plasmodium,C16:0,C16:0)  (cytosol)
   Genes: CEPT

5. phospholipase A2 (C16:0,C16:0)
   H2O + phosphatidylcholine(plasmodium,C16:0,C16:0) -> H+ + Hexadecanoate(n-C16:0) + lysophosphatidylcholine(plasmodium,C16:0)  (cytosol)
   Genes: PATPL1 or PNPLA2 or PNPLA4

6. choline phosphotransferase (C16:0, C18:1)
   CDPcholine + diacylglycerol(plasmodium,C16:0,C18:1) -> CMP + H+ + phosphatidylcholine(plasmodium,C16:0,C18:1)  (cytosol)
   Genes: CEPT

7. phospholipase A2 (C16:0,C18:1)
   H2O + phosphatidylcholine(plasmodium,C16:0,C18:1) -> H+ + lysophosphatidylcholine(plasmodium,C16:0) + octadecenoate(n-C18:1)  (cytosol)
   Genes: PATPL1 or PNPLA2 or PNPLA4

8. choline phosphotransferase (C16:0, C18:2)
   CDPcholine + diacylglycerol(plasmodium,C16:0,C18:2) -> CMP + H+ + phosphatidylcholine(plasmodium,C16:0,C18:2)  (cytosol)
   Genes: CEPT

9. phospholipase A2 (C16:0,C18:2)
   H2O + phosphatidylcholine(plasmodium,C16:0,C18:2) -> H+ + linoleicacid(allcisC18:2)n-6 + lysophosphatidylcholine(plasmodium,C16:0)  (cytosol)
   Genes: PATPL1 or PNPLA2 or PNPLA4

10. choline phosphotransferase (C18:1, C18:1)
   CDPcholine + diacylglycerol(plasmodium,C18:1,C18:1) -> CMP + H+ + phosphatidylcholine(plasmodium,C18:1,C18:1)  (cytosol)
   Genes: CEPT

11. phospholipase A2 (C18:1,C18:1)
   H2O + phosphatidylcholine(plasmodium,C18:1,C18:1) -> H+ + lysophosphatidylcholine(plasmodium,C18:1) + octadecenoate(n-C18:1)  (cytosol)
   Genes: PATPL1 or PNPLA2 or PNPLA4

12. choline phosphotransferase (C18:1, C18:2)
   CDPcholine + diacylglycerol(plasmodium,C18:1,C18:2) -> CMP + H+ + phosphatidylcholine(plasmodium,C18:1,C18:2)  (cytosol)
   Genes: CEPT

13. phospholipase A2 (C18:1,C18:2)
   H2O + phosphatidylcholine(plasmodium,C18:1,C18:2) -> H+ + linoleicacid(allcisC18:2)n-6 + lysophosphatidylcholine(plasmodium,C18:1)  (cytosol)
   Genes: PATPL1 or PNPLA2 or PNPLA4

14. choline phosphotransferase (C18:2, C18:2)
   CDPcholine + diacylglycerol(plasmodium,C18:2,C18:2) -> CMP + H+ + phosphatidylcholine(plasmodium,C18:2,C18:2)  (cytosol)
   Genes: CEPT

15. phospholipase A2 (C18:2,C18:2)
   H2O + phosphatidylcholine(plasmodium,C18:2,C18:2) -> H+ + linoleicacid(allcisC18:2)n-6 + lysophosphatidylcholine(plasmodium,C18:2)  (cytosol)
   Genes: PATPL1 or PNPLA2 or PNPLA4

16. Glycerophosphodiester phosphodiesterase (Glycerophosphoethanolamine), EC 3.1.4.2, 3.1.4.46
   sn-Glycero-3-phosphoethanolamine + H2O -> Ethanolamine + Glycerol3-phosphate + H+  (cytosol)
   Genes: GDPD

17. Phosphoethanolamine methyltransferase (golgi)
   3 S-Adenosyl-L-methionine + Ethanolaminephosphate -> 3 S-Adenosyl-L-homocysteine + Cholinephosphate + 3 H+  (Golgi)
   Genes: PMT

18. Serine Decarboxylase
   H+ + L-Serine -> CO2 + Ethanolamine  (cytosol)

19. phospholipase A2 (C20:4,C20:4)
   phosphatidylethanolamine(plasmodium,C20:4,C20:4) + H2O -> arachidonicacid + H+ + lysophosphatidylethanolamine(plasmodium,C20:4)  (cytosol)
   Genes: PATPL1 or PNPLA2 or PNPLA4

20. triacylglycerol acylhydrolase (16:0/18:0/18:0)
   1-hexadecanoyl-2,3-dioctadecanoyl-sn-glycerol + H2O -> diacylglycerol(plasmodium,C16:0,C18:0) + H+ + octadecanoate(n-C18:0)  (cytosol)
   Genes: PNPLA3 or PF3D7_1427100 or PF3D7_1126600

21. triacylglycerol acylhydrolase (18:0/18:1(9Z)/16:0)
   Triacylglycerol(18:0/18:1(9Z)/16:0)or1-palmitoyl-2-stearoyl-3-oleoyl-glycerol + H2O -> diacylglycerol(plasmodium,C18:0,C18:1) + H+ + Hexadecanoate(n-C16:0)  (cytosol)
   Genes: PNPLA3 or PF3D7_1427100 or PF3D7_1126600

22. 1,2-diacyl-sn-glycerol acylhydrolase (C18:0, C18:1)
   diacylglycerol(plasmodium,C18:0,C18:1) + H2O -> 1-monoacylglycerol(18:0) + H+ + octadecenoate(n-C18:1)  (cytosol)
   Genes: PNPLA3 or PF3D7_1427100 or PF3D7_1126600

23. triacylglycerol acylhydrolase (18:1/18:2/18:2)
   1-(9Z-octadecenoyl)-2,3-di-(9Z,12Z-octadecadienoyl)-sn-glycerol + H2O -> diacylglycerol(plasmodium,C18:1,C18:2) + H+ + linoleicacid(allcisC18:2)n-6  (cytosol)
   Genes: PNPLA3 or PF3D7_1427100 or PF3D7_1126600

24. ethanolamine phosphotransferase (C18:1,C18:2)
   CDPethanolamine + diacylglycerol(plasmodium,C18:1,C18:2) -> CMP + H+ + phosphatidylethanolamine(plasmodium,C18:1,C18:2)  (cytosol)
   Genes: CEPT

25. phosphatidylethanolamine phospholipase C (C18:1, C18:2)
   H2O + phosphatidylethanolamine(plasmodium,C18:1,C18:2) -> diacylglycerol(plasmodium,C18:1,C18:2) + Ethanolaminephosphate + H+  (cytosol)
   Genes: PI-PLC

26. phospholipase A2 (C18:1,C18:2)
   H2O + phosphatidylethanolamine(plasmodium,C18:1,C18:2) -> H+ + linoleicacid(allcisC18:2)n-6 + lysophosphatidylethanolamine(plasmodium,C18:1)  (cytosol)
   Genes: PATPL1 or PNPLA2 or PNPLA4

27. triacylglycerol acylhydrolase (18:1/18:2/18:2)
   1,2-dioctadecanoyl-3-(9Z-octadecenoyl)-sn-glycerol + H2O -> diacylglycerol(plasmodium,C18:0,C18:0) + H+ + octadecenoate(n-C18:1)  (cytosol)
   Genes: PNPLA3 or PF3D7_1427100 or PF3D7_1126600

28. glycerophosphodiester phosphodiesterase (Glycerophosphoglycerol), EC 3.1.4.46
   Glycerophosphoglycerol + H2O -> Glycerol + Glycerol3-phosphate + H+  (cytosol)
   Genes: GDPD

29. 1,2-diacyl-sn-glycerol acylhydrolase (18:1,18:1)
   diacylglycerol(plasmodium,C18:0,C18:2) + H2O -> 1-monoacylglycerol(18:1) + H+ + octadecenoate(n-C18:1)  (cytosol)
   Genes: PNPLA3 or PF3D7_1427100 or PF3D7_1126600

30. ethanolamine phosphotransferase (C16:0,C16:0)
   CDPethanolamine + diacylglycerol(plasmodium,C16:0,C16:0) -> CMP + H+ + phosphatidylethanolamine(plasmodium,C16:0,C16:0)  (cytosol)
   Genes: CEPT

31. phosphatidylethanolamine phospholipase C (C16:0, C16:0)
   H2O + phosphatidylethanolamine(plasmodium,C16:0,C16:0) -> diacylglycerol(plasmodium,C16:0,C16:0) + Ethanolaminephosphate + H+  (cytosol)
   Genes: PI-PLC

32. phospholipase A2 (C16:0,C16:0)
   H2O + phosphatidylethanolamine(plasmodium,C16:0,C16:0) -> H+ + Hexadecanoate(n-C16:0) + lysophosphatidylethanolamine(plasmodium,C16:0)  (cytosol)
   Genes: PATPL1 or PNPLA2 or PNPLA4

33. ethanolamine phosphotransferase (C16:0,C18:1)
   CDPethanolamine + diacylglycerol(plasmodium,C16:0,C18:1) -> CMP + H+ + phosphatidylethanolamine(plasmodium,C16:0,C18:1)  (cytosol)
   Genes: CEPT

34. phosphatidylethanolamine phospholipase C (C16:0, C18:1)
   H2O + phosphatidylethanolamine(plasmodium,C16:0,C18:1) -> diacylglycerol(plasmodium,C16:0,C18:1) + Ethanolaminephosphate + H+  (cytosol)
   Genes: PI-PLC

35. 1,2-diacyl-sn-glycerol acylhydrolase (C16:0, C18:1)
   diacylglycerol(plasmodium,C16:0,C18:1) + H2O -> 1-monoacylglycerol(16:0) + H+ + octadecenoate(n-C18:1)  (cytosol)
   Genes: PNPLA3 or PF3D7_1427100 or PF3D7_1126600

36. phospholipase A2 (C16:0,C18:1)
   H2O + phosphatidylethanolamine(plasmodium,C16:0,C18:1) -> H+ + lysophosphatidylethanolamine(plasmodium,C16:0) + octadecenoate(n-C18:1)  (cytosol)
   Genes: PATPL1 or PNPLA2 or PNPLA4

37. ethanolamine phosphotransferase (C16:0,C18:2)
   CDPethanolamine + diacylglycerol(plasmodium,C16:0,C18:2) -> CMP + H+ + phosphatidylethanolamine(plasmodium,C16:0,C18:2)  (cytosol)
   Genes: CEPT

38. phosphatidylethanolamine phospholipase C (C16:0, C18:2)
   H2O + phosphatidylethanolamine(plasmodium,C16:0,C18:2) -> diacylglycerol(plasmodium,C16:0,C18:2) + Ethanolaminephosphate + H+  (cytosol)
   Genes: PI-PLC

39. phospholipase A2 (C16:0,C18:2)
   H2O + phosphatidylethanolamine(plasmodium,C16:0,C18:2) -> H+ + linoleicacid(allcisC18:2)n-6 + lysophosphatidylethanolamine(plasmodium,C16:0)  (cytosol)
   Genes: PATPL1 or PNPLA2 or PNPLA4

40. ethanolamine phosphotransferase (C18:1,C18:1)
   CDPethanolamine + diacylglycerol(plasmodium,C18:1,C18:1) -> CMP + H+ + phosphatidylethanolamine(plasmodium,C18:1,C18:1)  (cytosol)
   Genes: CEPT

41. phosphatidylethanolamine phospholipase C (C18:1, C18:1)
   H2O + phosphatidylethanolamine(plasmodium,C18:1,C18:1) -> diacylglycerol(plasmodium,C18:1,C18:1) + Ethanolaminephosphate + H+  (cytosol)
   Genes: PI-PLC

42. phospholipase A2 (C18:1,C18:1)
   H2O + phosphatidylethanolamine(plasmodium,C18:1,C18:1) -> H+ + lysophosphatidylethanolamine(plasmodium,C18:1) + octadecenoate(n-C18:1)  (cytosol)
   Genes: PATPL1 or PNPLA2 or PNPLA4

43. ethanolamine phosphotransferase (C18:2,C18:2)
   CDPethanolamine + diacylglycerol(plasmodium,C18:2,C18:2) -> CMP + H+ + phosphatidylethanolamine(plasmodium,C18:2,C18:2)  (cytosol)
   Genes: CEPT

44. phosphatidylethanolamine phospholipase C (C18:2, C18:2)
   H2O + phosphatidylethanolamine(plasmodium,C18:2,C18:2) -> diacylglycerol(plasmodium,C18:2,C18:2) + Ethanolaminephosphate + H+  (cytosol)
   Genes: PI-PLC

45. phospholipase A2 (C18:2,C18:2)
   H2O + phosphatidylethanolamine(plasmodium,C18:2,C18:2) -> H+ + linoleicacid(allcisC18:2)n-6 + lysophosphatidylethanolamine(plasmodium,C18:2)  (cytosol)
   Genes: PATPL1 or PNPLA2 or PNPLA4

Genes: CEPT, CCT, CK, GDPD, PI-PLC, PMT, PATPL1, PNPLA2, PNPLA4, PNPLA3, PF3D7_1427100, PF3D7_1126600

Subsystem: Phosphatidylcholine metabolism